One subsystem of E. coli iJR904 (bioasp/meneco-pp), a genome-scale metabolic model of an organism or community that the file does not name: 63 reactions.
The model file names no subsystems; reactions are grouped by the subsystem or pathway that their identifiers have in BiGG, VMH, KEGG or MetaCyc, so a group may be only a fragment of its pathway.

1. ABUTt2
   4-Aminobutanoate [extraorganism] + H+ [extraorganism] -> H+ [cytosol] + 4-Aminobutanoate [cytosol]

2. Acetoacetate transport via proton symport
   Acetoacetate [extraorganism] + H+ [extraorganism] <-> H+ [cytosol] + Acetoacetate [cytosol]

3. Acetaldehyde reversible transport
   Acetaldehyde [extraorganism] <-> Acetaldehyde [cytosol]

4. N-acetyl-D-mannosamine transport via PTS
   N-Acetyl-D-mannosamine [extraorganism] + Phosphoenolpyruvate [cytosol] -> Pyruvate [cytosol] + N-Acetyl-D-mannosamine 6-phosphate [cytosol]

5. N-acetylneuraminate proton symport
   N-Acetylneuraminate [extraorganism] + H+ [extraorganism] -> H+ [cytosol] + N-Acetylneuraminate [cytosol]

6. Acetate reversible transport via proton symport
   Acetate [extraorganism] + H+ [extraorganism] <-> Acetate [cytosol] + H+ [cytosol]

7. ADEt2r
   Adenine [extraorganism] + H+ [extraorganism] <-> H+ [cytosol] + Adenine [cytosol]

8. 2 oxoglutarate reversible transport via symport
   2-Oxoglutarate [extraorganism] + H+ [extraorganism] <-> H+ [cytosol] + 2-Oxoglutarate [cytosol]

9. L alanine reversible transport via proton symport
   ala-L [extraorganism] + H+ [extraorganism] <-> H+ [cytosol] + ala-L [cytosol]

10. Aspartate transport via proton symport (2 H)
   asp-L [extraorganism] + 2 H+ [extraorganism] -> 2 H+ [cytosol] + asp-L [cytosol]

11. L-asparate transport via proton symport (3 H)
   asp-L [extraorganism] + 3 H+ [extraorganism] -> 3 H+ [cytosol] + asp-L [cytosol]

12. Lysine/Cadaverine antiporter
   1,5-Diaminopentane [cytosol] + H+ [extraorganism] + lys-L [extraorganism] -> H+ [cytosol] + 1,5-Diaminopentane [extraorganism] + lys-L [cytosol]

13. L lysine reversible transport via proton symport
   H+ [extraorganism] + lys-L [extraorganism] <-> H+ [cytosol] + lys-L [cytosol]

14. Cob(1)alamin transport via ABC system, EC 3.6.3.33
   ATP C10H12N5O13P3 [cytosol] + Cob(I)alamin [extraorganism] + H2O [cytosol] -> ADP C10H12N5O10P2 [cytosol] + H+ [cytosol] + Cob(I)alamin [cytosol] + Phosphate [cytosol]

15. CHLt2r
   Choline C5H14NO [extraorganism] + H+ [extraorganism] <-> Choline C5H14NO [cytosol] + H+ [cytosol]

16. Carnitine/butyrobetaine antiporter
   L-Carnitine [extraorganism] + Gamma-butyrobetaine [cytosol] -> Gamma-butyrobetaine [extraorganism] + L-Carnitine [cytosol]

17. CYTDt2r
   Cytidine [extraorganism] + H+ [extraorganism] <-> H+ [cytosol] + Cytidine [cytosol]

18. Deoxyadenosine transport in via proton symport
   dad-2 [extraorganism] + H+ [extraorganism] -> H+ [cytosol] + dad-2 [cytosol]

19. M-diaminopimelic acid ABC transport
   Meso-2,6-Diaminoheptanedioate [extraorganism] + ATP C10H12N5O13P3 [cytosol] + H2O [cytosol] -> ADP C10H12N5O10P2 [cytosol] + H+ [cytosol] + Phosphate [cytosol] + Meso-2,6-Diaminoheptanedioate [cytosol]

20. Deoxycytidine transport in via proton symport
   Deoxycytidine [extraorganism] + H+ [extraorganism] -> H+ [cytosol] + Deoxycytidine [cytosol]

21. Deoxyguanosine transport in via proton symport
   Deoxyguanosine [extraorganism] + H+ [extraorganism] -> H+ [cytosol] + Deoxyguanosine [cytosol]

22. DSERt2r
   H+ [extraorganism] + ser-D [extraorganism] <-> H+ [cytosol] + ser-D [cytosol]

23. Deoxyuridine transport in via proton symport
   Deoxyuridine [extraorganism] + H+ [extraorganism] -> H+ [cytosol] + Deoxyuridine [cytosol]

24. D lactate transport via proton symport
   H+ [extraorganism] + lac-D [extraorganism] <-> H+ [cytosol] + lac-D [cytosol]

25. Ethanol reversible transport via proton symport
   Ethanol [extraorganism] + H+ [extraorganism] <-> H+ [cytosol] + Ethanol [cytosol]

26. Formate transport via diffusion
   Formate [extraorganism] <-> Formate [cytosol]

27. Fructose transport via PEP:Pyr PTS (f6p generating)
   D-Fructose [extraorganism] + Phosphoenolpyruvate [cytosol] -> Pyruvate [cytosol] + D-Fructose 6-phosphate [cytosol]

28. Fucose 1-phosphate transport via phosphate antiport
   fuc1p-L [extraorganism] + 2 Phosphate [cytosol] -> 2 Phosphate [extraorganism] + fuc1p-L [cytosol]

29. Fumarate transport via proton symport (2 H)
   Fumarate [extraorganism] + 2 H+ [extraorganism] -> 2 H+ [cytosol] + Fumarate [cytosol]

30. Fumarate transport via proton symport (3 H)
   Fumarate [extraorganism] + 3 H+ [extraorganism] -> 3 H+ [cytosol] + Fumarate [cytosol]

31. Glycolate transport via proton symport, reversible
   Glycolate C2H3O3 [extraorganism] + H+ [extraorganism] <-> H+ [cytosol] + Glycolate C2H3O3 [cytosol]

32. Glycerol transport via channel
   Glycerol [cytosol] <-> Glycerol [extraorganism]

33. Glycine reversible transport via proton symport
   Glycine [extraorganism] + H+ [extraorganism] <-> H+ [cytosol] + Glycine [cytosol]

34. Guanine transport
   Guanine [extraorganism] <-> Guanine [cytosol]

35. GUAt2
   Guanine [extraorganism] + H+ [extraorganism] -> H+ [cytosol] + Guanine [cytosol]

36. H2O transport via diffusion
   H2O [extraorganism] <-> H2O [cytosol]

37. L-idonate transport via proton symport, reversible, EC 3.6.3
   H+ [extraorganism] + idon-L [extraorganism] <-> idon-L [cytosol] + H+ [cytosol]

38. Potassium reversible transport  via proton symport
   H+ [extraorganism] + Potassium [extraorganism] <-> H+ [cytosol] + Potassium [cytosol]

39. Lactose transport via proton symport
   H+ [extraorganism] + Lactose C12H22O11 [extraorganism] <-> H+ [cytosol] + Lactose C12H22O11 [cytosol]

40. L lactate reversible transport via proton symport
   H+ [extraorganism] + lac-L [extraorganism] <-> H+ [cytosol] + lac-L [cytosol]

41. Maltopentaose transport via ABC system
   ATP C10H12N5O13P3 [cytosol] + H2O [cytosol] + Maltopentaose [extraorganism] -> ADP C10H12N5O10P2 [cytosol] + H+ [cytosol] + Phosphate [cytosol] + Maltopentaose [cytosol]

42. Maltotetraose transport via ABC system, EC 3.6.3
   ATP C10H12N5O13P3 [cytosol] + H2O [cytosol] + Maltotetraose [extraorganism] -> ADP C10H12N5O10P2 [cytosol] + H+ [cytosol] + Maltotetraose [cytosol] + Phosphate [cytosol]

43. Malate transport via proton symport (2 H)
   2 H+ [extraorganism] + mal-L [extraorganism] -> 2 H+ [cytosol] + mal-L [cytosol]

44. Mannose-6-phosphate transport via phosphate antiport
   D-Mannose 6-phosphate [extraorganism] + 2 Phosphate [cytosol] -> 2 Phosphate [extraorganism] + D-Mannose 6-phosphate [cytosol]

45. Melibiose transport in via symport
   H+ [extraorganism] + Melibiose C12H22O11 [extraorganism] -> H+ [cytosol] + Melibiose C12H22O11 [cytosol]

46. Sodium proton antiporter  HNA is 11
   H+ [extraorganism] + Sodium [cytosol] <-> H+ [cytosol] + Sodium [extraorganism]

47. Sodium proton antiporter (H:NA is 1.5)
   3 H+ [extraorganism] + 2 Sodium [cytosol] -> 3 H+ [cytosol] + 2 Sodium [extraorganism]

48. Ammonia reversible transport
   Ammonium [extraorganism] <-> Ammonium [cytosol]

49. NMN permease
   NMN C11H14N2O8P [extraorganism] -> NMN C11H14N2O8P [cytosol]

50. Phosphate reversible transport via symport
   H+ [extraorganism] + Phosphate [extraorganism] <-> H+ [cytosol] + Phosphate [cytosol]

51. Pantothenate sodium symporter
   Sodium [extraorganism] + (R)-Pantothenate [extraorganism] -> Sodium [cytosol] + (R)-Pantothenate [cytosol]

52. Na+/Proline-L symporter
   Sodium [extraorganism] + pro-L [extraorganism] -> pro-L [cytosol] + Sodium [cytosol]

53. Putrescine/ornithine antiporter
   Ornithine [cytosol] + Putrescine [extraorganism] <-> Putrescine [cytosol] + Ornithine [extraorganism]

54. PTRCt2r
   H+ [extraorganism] + Putrescine [extraorganism] <-> Putrescine [cytosol] + H+ [cytosol]

55. L-serine via sodium symport
   Sodium [extraorganism] + ser-L [extraorganism] -> Sodium [cytosol] + ser-L [cytosol]

56. L-threonine  via sodium symport
   Sodium [extraorganism] + thr-L [extraorganism] -> thr-L [cytosol] + Sodium [cytosol]

57. URAt2r
   H+ [extraorganism] + Uracil [extraorganism] <-> H+ [cytosol] + Uracil [cytosol]

58. Uridine transport in via proton symport
   H+ [extraorganism] + Uridine [extraorganism] -> H+ [cytosol] + Uridine [cytosol]

59. Xanthine reversible transport
   Xanthine [extraorganism] <-> Xanthine [cytosol]

60. XTSNt2r
   H+ [extraorganism] + Xanthosine [extraorganism] <-> H+ [cytosol] + Xanthosine [cytosol]

61. Citrate transport via succinate antiport
   Citrate [extraorganism] + Succinate [cytosol] -> Succinate [extraorganism] + Citrate [cytosol]

62. Succinate transport via proton symport (2 H)
   2 H+ [extraorganism] + Succinate [extraorganism] -> Succinate [cytosol] + 2 H+ [cytosol]

63. Succintate transport via proton symport (3 H)
   3 H+ [extraorganism] + Succinate [extraorganism] -> Succinate [cytosol] + 3 H+ [cytosol]

Subsystem: Transport, extracellular